Aquifex_aeolicus_VF5_SEED_model (yw595/SEED): Folate Biosynthesis
Organism: Aquifex aeolicus VF5
15 reactions and 7 genes.

1. 2'-Deoxyinosine-5'-triphosphate pyrophosphohydrolase, EC 3.6.1.19
   H2O + dITP → PPi + dIMP  (cytosol)
   Genes: peg.248

2. 2-Amino-4-hydroxy-6-hydroxymethyl-7,8-dihydropteridine:4-, EC 2.5.1.15
   ABEE + 6-hydroxymethyl dihydropterin ⇌ H2O + Dihydropteroate  (cytosol)
   Genes: peg.1028

3. 7,8-dihydropteroate:L-glutamate ligase (ADP-forming), EC 6.3.2.17
   ATP + L-Glutamate + Dihydropteroate → ADP + Phosphate + H+ + Dihydrofolate  (cytosol)
   Genes: peg.1417

4. 5,6,7,8-Tetrahydrofolate:NADP+ oxidoreductase, EC 1.5.1.3
   NADP + Tetrahydrofolate ⇌ NADPH + H+ + Dihydrofolate  (cytosol)
   Genes: peg.704

5. Dihydrofolate:NADP+ oxidoreductase, EC 1.5.1.3
   NADP + Dihydrofolate ⇌ NADPH + H+ + Folate  (cytosol)
   Genes: peg.704

6. Uridine triphosphate pyrophosphohydrolase, EC 3.6.1.8
   H2O + UTP → PPi + UMP  (cytosol)
   Genes: peg.248

7. 2'-Deoxyguanosine 5'-triphosphate pyrophosphohydrolase, EC 3.6.1.19
   H2O + dGTP → PPi + dGMP  (cytosol)
   Genes: peg.248

8. 5,10-Methylenetetrahydrofolate:glycine hydroxymethyltransferase, EC 2.1.2.1
   H2O + Glycine + 5-10-Methylenetetrahydrofolate ⇌ L-Serine + Tetrahydrofolate  (cytosol)
   Genes: peg.351

9. Tetrahydrofolate:L-glutamate gamma-ligase (ADP-forming), EC 6.3.2.17
   ATP + L-Glutamate + Tetrahydrofolate → ADP + Phosphate + H+ + THF-L-glutamate  (cytosol)
   Genes: peg.1417

10. XTP pyrophosphohydrolase, EC 3.6.1.19
   H2O + XTP → PPi + XMP  (cytosol)
   Genes: peg.248

11. 5,10-methylenetetrahydrofolate:NADP+ oxidoreductase, EC 1.5.1.5
   NADP + 5-10-Methylenetetrahydrofolate ⇌ NADPH + 5-10-Methenyltetrahydrofolate  (cytosol)
   Genes: peg.1319

12. Guanosine 5'-triphosphate pyrophosphohydrolase, EC 3.6.1.8
   H2O + GTP → PPi + GMP  (cytosol)
   Genes: peg.248

13. ATP:2-amino-4-hydroxy-6-hydroxymethyl-7,8-dihydropteridine, EC 2.7.6.3
   ATP + 6-hydroxymethyl dihydropterin ⇌ AMP + 2-Amino-4-hydroxy-6-hydroxymethyl-7-8-dihydropteridinediphosphate  (cytosol)
   Genes: peg.125

14. 2-Amino-4-hydroxy-6-hydroxymethyl-7,8-dihydropteridine-, EC 2.5.1.15
   ABEE + 2-Amino-4-hydroxy-6-hydroxymethyl-7-8-dihydropteridinediphosphate → PPi + Dihydropteroate  (cytosol)
   Genes: peg.1028

15. Inosine 5'-triphosphate pyrophosphohydrolase, EC 3.6.1.8
   H2O + ITP → PPi + IMP  (cytosol)
   Genes: peg.248

Genes: peg.248, peg.1028, peg.351, peg.1319, peg.1417, peg.704, peg.125